Folate Metabolism in an organism or community that the file does not name
Subsystem of SRR9275538.asm1 (Gibbons-Lab/2021_microbiome_course_data), a genome-scale metabolic model of an organism or community that the file does not name. It holds 13 reactions and 13 genes.
The model file names no subsystems; reactions are grouped by the subsystem or pathway that their identifiers have in BiGG, VMH, KEGG or MetaCyc, so a group may be only a fragment of its pathway.

reaction | equation | compartment | EC | gene rule | PMID
Folate reductase | Folate + NADPH + H+ → 7,8-Dihydrofolate + NADP+ | cytosol | 1.5.1.3 | k141_72_103 | -
Formate-tetrahydrofolate ligase | ATP + Formate + 5,6,7,8-Tetrahydrofolate → 10-Formyltetrahydrofolate + ADP + Phosphate | cytosol | 6.3.4.3 | k141_62_36 or k141_66_25 | -
Methenyltetrahydrofolate cyclohydrolase | H2O + 5,10-Methenyltetrahydrofolate ⇌ 10-Formyltetrahydrofolate + H+ | cytosol | 1.5.1.15, 3.5.4.9 | k141_62_36 or k141_66_25 | -
Glycolaldehyde dehydrogenase | Glycolaldehyde + H2O + NAD+ → Glycolate + 2 H+ + NADH | cytosol | 1.2.1.21 | k141_84_186 | -
Glycine Cleavage System | Glycine + NAD+ + 5,6,7,8-Tetrahydrofolate → CO2 + 5,10-Methylenetetrahydrofolate + NADH + Ammonium | cytosol | 1.4.4.2, 1.8.1.4, 2.1.2.10 | k141_39_5 or (k141_39_5 and k141_84_85) or (k141_72_65 and k141_84_85) | -
Methylenetetrahydrofolate dehydrogenase (NADP) | 5,10-Methylenetetrahydrofolate + NADP+ ⇌ 5,10-Methenyltetrahydrofolate + NADPH | cytosol | 1.5.1.5 | k141_62_36 or k141_66_25 | -
Methenyltetrahydrofolate cyclohydrolase | H2O + 5,10-Methenyltetrahydrofolate → 10-Formyltetrahydrofolate + H+ | cytosol | 1.5.1.15, 3.5.4.9 | k141_62_36 | -
Tetrahydrofolate aminomethyltransferase | H2O + 5,10-Methenyltetrahydrofolate → 5-Formyltetrahydrofolate + H+ | cytosol | 2.1.2.10 | k141_39_46 | -
5 formethyltetrahydrofolate cyclo ligase | 5-Formyltetrahydrofolate + ATP → ADP + 5,10-Methenyltetrahydrofolate + Phosphate | cytosol | 6.3.3.2 | k141_89_3 | -
Methylenetetrahydrofolate dehydrogenase  NAD | 5,10-Methylenetetrahydrofolate + NAD+ → 5,10-Methenyltetrahydrofolate + NADH | cytosol | 1.5.1.15 | k141_62_36 | -
5 10 methylenetetrahydrofolatereductase  NADPH | 2 H+ + 5,10-Methylenetetrahydrofolate + NADPH → 5-Methyltetrahydrofolate + NADP+ | cytosol | 1.5.1.20 | k141_79_12 | -
2-amino-4-hydroxy-6-hydroxymethyldihydropteridine diphosphokinase | 2 Amino 4 hydroxy 6 hydroxymethyl 7 8 dihydropteridine + ATP → 2 Amino 4 hydroxy 6 hydroxymethyl 7 8 dihydropteridine diphosphate + AMP + H+ | cytosol | - | k141_72_121 or k141_72_123 | -
Dihydropteroate synthase | 2 Amino 4 hydroxy 6 hydroxymethyl 7 8 dihydropteridine diphosphate + 4-Aminobenzoate → Dihydropteroate + Diphosphate | cytosol | 2.5.1.15 | k141_72_122 | -